Lysine degradation in Lactobacillus acidophilus (strain ATCC 700396 / NCK56 / N2 / NCFM)
Subsystem of Path2Models BMID000000141178, a genome-scale metabolic model of Lactobacillus acidophilus (strain ATCC 700396 / NCK56 / N2 / NCFM). It holds 1 reaction and 1 gene.
The model assigns no subsystems; reactions are grouped by the KEGG pathway of their KEGG reaction, so a group may be only a fragment of its pathway. Arrows are two-way because the pipeline did not curate directions.

reaction | equation | compartment | EC | gene rule | PMID
Acetyl-CoA:acetyl-CoA C-acetyltransferase | CoA + acetoacetyl-CoA(4-) <-> 2 acetyl-CoA(4-) | intracellular | 2.3.1.16, 2.3.1.9 | LBA0626 | -